One subsystem of AGORA2 Streptococcus sanguinis SK150, a genome-scale metabolic model of Streptococcus sanguinis SK150, version 2.01: 5 reactions and 8 genes.

- CMP-N-acetyl-beta-neuraminate(2-) + alpha-N-acetylneuraminosyl-(2->3)-beta-D-galactosyl-(1->4)-beta-D-glucosylceramide(1-) <=> CMP + GD3 + proton in the cytosol. CMP-N-acetylneuraminate:alpha-N-acetylneuraminyl-2,3-beta-D-galactoside alpha-2,8-N-acetylneuraminyltransferase, encoded by HMPREF9383_RS01600 or HMPREF9383_RS02460.
- alpha-N-Acetylneuraminyl-2,3-beta-D-galactosyl-R + CMP-N-acetyl-beta-neuraminate(2-) <=> alpha-N-Acetylneuraminyl-2,8-alpha-N-acetylneuraminyl-2,3-beta-D- galactosyl-R + CMP + proton in the cytosol. CMP-N-acetylneuraminate:alpha-N-acetylneuraminyl-2,3-beta-D-galactoside alpha-2,8-N-acetylneuraminyltransferase, encoded by HMPREF9383_RS01600 or HMPREF9383_RS02460.
- N-acetylneuraminate + GT1b <=> GQ1 + Water in the cytosol. Acylneuraminyl hydrolase, encoded by HMPREF9383_RS04705 or HMPREF9383_RS01040.
- N-acetylneuraminate + D-galactosyl-N-acylsphingosine + proton <=> N-Acetylneuraminyl-Galactosylceramide + Water in the cytosol. Acylneuraminyl hydrolase, encoded by HMPREF9383_RS04705 or HMPREF9383_RS01040.
- ganglioside GM1 + Water <=> N-Acetyl-D-galactosaminyl-1,4-beta-N-acetylneuraminyl-2,3-alpha-D- galactosyl-1,4-beta-D-glucosylceramide + D-Galactose in the cytosol. D-Galactosyl-N-acetyl-D-galactosaminyl-(N-acetylneuraminyl)-D- galactosyl-D-glucosylceramide galactohydrolase, encoded by WP_032912356.1 or HMPREF9383_RS10025 or WP_002910763.1 or HMPREF9383_RS00580.

Genes: HMPREF9383_RS01600, HMPREF9383_RS02460, HMPREF9383_RS04705, HMPREF9383_RS01040, WP_032912356.1, HMPREF9383_RS10025, WP_002910763.1, HMPREF9383_RS00580

Subsystem: N-glycan degradation